Pathway: Biosynthesis of amino acids - Spirosoma montaniterrae
KEGG pathway smon01230
Organism: Spirosoma montaniterrae (Prokaryotes > Bacteria > Bacteroidota > Spirosoma)
Derived from the reference map by orthology, which does not show that the pathway is active here.
Class: Pathway map

[Lysine biosynthesis, DAP aminotransferase pathway, aspartate => lysine (module M00527, complete in this genome)]
Step 1: L-Aspartate => 4-Phospho-L-aspartate. ATP + L-Aspartate <=> ADP + 4-Phospho-L-aspartate (R00480, EC 2.7.2.4). Catalysed by aspartate kinase: AWR27_20955, AWR27_21905; bifunctional aspartokinase / homoserine dehydrogenase 1: AWR27_24580.
Step 2: 4-Phospho-L-aspartate => L-Aspartate 4-semialdehyde. L-Aspartate 4-semialdehyde + Orthophosphate + NADP+ <=> 4-Phospho-L-aspartate + NADPH + H+ (R02291, EC 1.2.1.11). Catalysed by aspartate-semialdehyde dehydrogenase: AWR27_17420.
Step 3: L-Aspartate 4-semialdehyde => (2S,4S)-4-Hydroxy-2,3,4,5-tetrahydrodipicolinate. L-Aspartate 4-semialdehyde + Pyruvate <=> (2S,4S)-4-Hydroxy-2,3,4,5-tetrahydrodipicolinate + H2O (R10147, EC 4.3.3.7). Catalysed by 4-hydroxy-tetrahydrodipicolinate synthase: AWR27_09660, AWR27_12830.
Step 4: (2S,4S)-4-Hydroxy-2,3,4,5-tetrahydrodipicolinate => 2,3,4,5-Tetrahydrodipicolinate. 2,3,4,5-Tetrahydrodipicolinate + NAD+ + H2O <=> (2S,4S)-4-Hydroxy-2,3,4,5-tetrahydrodipicolinate + NADH + H+ (R04198, EC 1.17.1.8). Catalysed by 4-hydroxy-tetrahydrodipicolinate reductase: AWR27_12625. Alternatively: 2,3,4,5-Tetrahydrodipicolinate + NADP+ + H2O <=> (2S,4S)-4-Hydroxy-2,3,4,5-tetrahydrodipicolinate + NADPH + H+ (R04199, EC 1.17.1.8). Catalysed by 4-hydroxy-tetrahydrodipicolinate reductase: AWR27_12625.
Step 5: 2,3,4,5-Tetrahydrodipicolinate => LL-2,6-Diaminoheptanedioate. LL-2,6-Diaminoheptanedioate + 2-Oxoglutarate <=> 2,3,4,5-Tetrahydrodipicolinate + L-Glutamate + H2O (R07613, EC 2.6.1.83). Catalysed by LL-diaminopimelate aminotransferase: AWR27_16420.
Step 6: LL-2,6-Diaminoheptanedioate <=> meso-2,6-Diaminoheptanedioate (R02735, EC 5.1.1.7). Catalysed by diaminopimelate epimerase: AWR27_08630.
Step 7: meso-2,6-Diaminoheptanedioate => L-Lysine. meso-2,6-Diaminoheptanedioate <=> L-Lysine + CO2 (R00451, EC 4.1.1.20). Catalysed by diaminopimelate decarboxylase: AWR27_12730.

[Histidine biosynthesis, PRPP => histidine (module M00026, complete in this genome)]
Step 1: 5-Phospho-alpha-D-ribose 1-diphosphate => 1-(5-Phospho-D-ribosyl)-ATP. 1-(5-Phospho-D-ribosyl)-ATP + Diphosphate <=> ATP + 5-Phospho-alpha-D-ribose 1-diphosphate (R01071, EC 2.4.2.17). Catalysed by ATP phosphoribosyltransferase: AWR27_04515.
Step 2: 1-(5-Phospho-D-ribosyl)-ATP => Phosphoribosyl-AMP. 1-(5-Phospho-D-ribosyl)-ATP + H2O <=> Phosphoribosyl-AMP + Diphosphate (R04035, EC 3.6.1.31). Catalysed by phosphoribosyl-AMP cyclohydrolase / phosphoribosyl-ATP pyrophosphohydrolase: AWR27_20515.
Step 3: Phosphoribosyl-AMP => 5-(5-Phospho-D-ribosylaminoformimino)-1-(5-phosphoribosyl)-imidazole-4-carboxamide. Phosphoribosyl-AMP + H2O <=> 5-(5-Phospho-D-ribosylaminoformimino)-1-(5-phosphoribosyl)-imidazole-4-carboxamide (R04037, EC 3.5.4.19). Catalysed by phosphoribosyl-AMP cyclohydrolase / phosphoribosyl-ATP pyrophosphohydrolase: AWR27_20515.
Step 4: 5-(5-Phospho-D-ribosylaminoformimino)-1-(5-phosphoribosyl)-imidazole-4-carboxamide <=> N-(5'-Phospho-D-1'-ribulosylformimino)-5-amino-1-(5''-phospho-D-ribosyl)-4-imidazolecarboxamide (R04640, EC 5.3.1.16). Catalysed by phosphoribosylformimino-5-aminoimidazole carboxamide ribotide isomerase: AWR27_20085.
Step 5: N-(5'-Phospho-D-1'-ribulosylformimino)-5-amino-1-(5''-phospho-D-ribosyl)-4-imidazolecarboxamide => D-erythro-1-(Imidazol-4-yl)glycerol 3-phosphate. N-(5'-Phospho-D-1'-ribulosylformimino)-5-amino-1-(5''-phospho-D-ribosyl)-4-imidazolecarboxamide + L-Glutamine <=> D-erythro-1-(Imidazol-4-yl)glycerol 3-phosphate + 1-(5'-Phosphoribosyl)-5-amino-4-imidazolecarboxamide + L-Glutamate (R04558, EC 4.3.2.10). Catalysed by imidazole glycerol-phosphate synthase subunit HisF: AWR27_20080; imidazole glycerol-phosphate synthase subunit HisH: hisH (AWR27_20090).
Step 6: D-erythro-1-(Imidazol-4-yl)glycerol 3-phosphate => 3-(Imidazol-4-yl)-2-oxopropyl phosphate. D-erythro-1-(Imidazol-4-yl)glycerol 3-phosphate <=> 3-(Imidazol-4-yl)-2-oxopropyl phosphate + H2O (R03457, EC 4.2.1.19). Catalysed by imidazoleglycerol-phosphate dehydratase / histidinol-phosphatase: AWR27_13725.
Step 7: 3-(Imidazol-4-yl)-2-oxopropyl phosphate => L-Histidinol phosphate. L-Histidinol phosphate + 2-Oxoglutarate <=> 3-(Imidazol-4-yl)-2-oxopropyl phosphate + L-Glutamate (R03243, EC 2.6.1.9). Catalysed by histidinol-phosphate aminotransferase: AWR27_04490, AWR27_04670, AWR27_18390.
Step 8: L-Histidinol phosphate => L-Histidinol. L-Histidinol phosphate + H2O <=> L-Histidinol + Orthophosphate (R03013, EC 3.1.3.15). Catalysed by imidazoleglycerol-phosphate dehydratase / histidinol-phosphatase: AWR27_13725.
Step 9: L-Histidinol => L-Histidinal. L-Histidinol + NAD+ <=> L-Histidinal + NADH + H+ (R03012, EC 1.1.1.23). Catalysed by histidinol dehydrogenase: AWR27_04510.
Step 10: L-Histidinal => L-Histidine. L-Histidinal + H2O + NAD+ <=> L-Histidine + NADH + H+ (R01163, EC 1.1.1.23). Catalysed by histidinol dehydrogenase: AWR27_04510.

[Tryptophan biosynthesis, chorismate => tryptophan (module M00023, complete in this genome)]
Step 1: Chorismate => Anthranilate. Chorismate + Ammonia <=> Anthranilate + Pyruvate + H2O (R00985, EC 4.1.3.27). Catalysed by anthranilate synthase component I: AWR27_20470; anthranilate synthase component II: AWR27_20475. Alternatively: Chorismate + L-Glutamine <=> Anthranilate + Pyruvate + L-Glutamate (R00986, EC 4.1.3.27). Catalysed by anthranilate synthase component I: AWR27_20470; anthranilate synthase component II: AWR27_20475.
Step 2: Anthranilate => N-(5-Phospho-D-ribosyl)anthranilate. N-(5-Phospho-D-ribosyl)anthranilate + Diphosphate <=> Anthranilate + 5-Phospho-alpha-D-ribose 1-diphosphate (R01073, EC 2.4.2.18). Catalysed by anthranilate phosphoribosyltransferase: AWR27_20480.
Step 3: N-(5-Phospho-D-ribosyl)anthranilate <=> 1-(2-Carboxyphenylamino)-1-deoxy-D-ribulose 5-phosphate (R03509, EC 5.3.1.24). Catalysed by phosphoribosylanthranilate isomerase: AWR27_06650, AWR27_20490.
Step 4: 1-(2-Carboxyphenylamino)-1-deoxy-D-ribulose 5-phosphate => Indoleglycerol phosphate. 1-(2-Carboxyphenylamino)-1-deoxy-D-ribulose 5-phosphate <=> Indoleglycerol phosphate + CO2 + H2O (R03508, EC 4.1.1.48). Catalysed by indole-3-glycerol phosphate synthase: AWR27_20485.
Step 5: Indoleglycerol phosphate => L-Tryptophan. L-Serine + Indoleglycerol phosphate <=> L-Tryptophan + D-Glyceraldehyde 3-phosphate + H2O (R02722, EC 4.2.1.20). Catalysed by tryptophan synthase alpha chain: AWR27_20510; tryptophan synthase beta chain: AWR27_20505; tryptophan synthase beta chain: AWR27_10540.

[Glycolysis, core module involving three-carbon compounds (module M00002, complete in this genome)]
Step 1: Glycerone phosphate <=> D-Glyceraldehyde 3-phosphate. D-Glyceraldehyde 3-phosphate <=> Glycerone phosphate (R01015, EC 5.3.1.1). Catalysed by triosephosphate isomerase (TIM): AWR27_20875.
Step 2: D-Glyceraldehyde 3-phosphate <=> 3-Phospho-D-glyceroyl phosphate. D-Glyceraldehyde 3-phosphate + Orthophosphate + NAD+ <=> 3-Phospho-D-glyceroyl phosphate + NADH + H+ (R01061, EC 1.2.1.12). Catalysed by glyceraldehyde 3-phosphate dehydrogenase (phosphorylating): AWR27_07750.
Step 3: 3-Phospho-D-glyceroyl phosphate <=> 3-Phospho-D-glycerate. ATP + 3-Phospho-D-glycerate <=> ADP + 3-Phospho-D-glyceroyl phosphate (R01512, EC 2.7.2.3). Catalysed by phosphoglycerate kinase: pgk (AWR27_11270).
Step 4: 3-Phospho-D-glycerate <=> 2-Phospho-D-glycerate. 2-Phospho-D-glycerate <=> 3-Phospho-D-glycerate (R01518, EC 5.4.2.12). Catalysed by 2,3-bisphosphoglycerate-independent phosphoglycerate mutase: AWR27_17135.
Step 5: 2-Phospho-D-glycerate <=> Phosphoenolpyruvate. 2-Phospho-D-glycerate <=> Phosphoenolpyruvate + H2O (R00658, EC 4.2.1.11). Catalysed by enolase 1/2/3: eno (AWR27_17120).
Step 6: Phosphoenolpyruvate => Pyruvate. ATP + Pyruvate <=> ADP + Phosphoenolpyruvate (R00200, EC 2.7.1.40). Catalysed by pyruvate kinase: AWR27_15385.

[Threonine biosynthesis, aspartate => homoserine => threonine (module M00018, complete in this genome)]
Step 1: L-Aspartate => 4-Phospho-L-aspartate. Reaction R00480 (AWR27_20955, AWR27_21905, AWR27_24580), as in step 1 of module M00527.
Step 2: 4-Phospho-L-aspartate => L-Aspartate 4-semialdehyde. Reaction R02291 (AWR27_17420), as in step 2 of module M00527.
Step 3: L-Aspartate 4-semialdehyde => L-Homoserine. L-Homoserine + NAD+ <=> L-Aspartate 4-semialdehyde + NADH + H+ (R01773, EC 1.1.1.3). Catalysed by bifunctional aspartokinase / homoserine dehydrogenase 1: AWR27_24580. Alternatively: L-Homoserine + NADP+ <=> L-Aspartate 4-semialdehyde + NADPH + H+ (R01775, EC 1.1.1.3). Catalysed by bifunctional aspartokinase / homoserine dehydrogenase 1: AWR27_24580.
Step 4: L-Homoserine => O-Phospho-L-homoserine. ATP + L-Homoserine <=> ADP + O-Phospho-L-homoserine (R01771, EC 2.7.1.39). Catalysed by homoserine kinase: AWR27_17965.
Step 5: O-Phospho-L-homoserine => L-Threonine. O-Phospho-L-homoserine + H2O <=> L-Threonine + Orthophosphate (R01466, EC 4.2.3.1). Catalysed by threonine synthase: AWR27_20355.

[Pentose phosphate pathway, non-oxidative phase, fructose-6P => ribose-5P (module M00007, complete in this genome)]
Step 1: D-Fructose 6-phosphate + D-Glyceraldehyde 3-phosphate <=> D-Erythrose 4-phosphate + D-Xylulose 5-phosphate (R01067, EC 2.2.1.1). Catalysed by transketolase: AWR27_00590, AWR27_06680, AWR27_06695, AWR27_12865, AWR27_12875.
Step 2: D-Erythrose 4-phosphate + D-Fructose 6-phosphate <=> Sedoheptulose 7-phosphate + D-Glyceraldehyde 3-phosphate. Sedoheptulose 7-phosphate + D-Glyceraldehyde 3-phosphate <=> D-Erythrose 4-phosphate + D-Fructose 6-phosphate (R08575, EC 2.2.1.2). Catalysed by transaldolase: AWR27_02105.
Step 3: Sedoheptulose 7-phosphate + D-Glyceraldehyde 3-phosphate <=> D-Ribose 5-phosphate + D-Xylulose 5-phosphate (R01641, EC 2.2.1.1). Catalysed by transketolase: AWR27_00590, AWR27_06680, AWR27_06695, AWR27_12865, AWR27_12875.
Step 4: D-Xylulose 5-phosphate <=> D-Ribulose 5-phosphate. D-Ribulose 5-phosphate <=> D-Xylulose 5-phosphate (R01529, EC 5.1.3.1). Catalysed by ribulose-phosphate 3-epimerase: AWR27_12845.
Step 5: D-Ribulose 5-phosphate <=> D-Ribose 5-phosphate. D-Ribose 5-phosphate <=> D-Ribulose 5-phosphate (R01056, EC 5.3.1.6). Catalysed by ribose 5-phosphate isomerase B: AWR27_07420.

[Citrate cycle, first carbon oxidation, oxaloacetate => 2-oxoglutarate (module M00010, complete in this genome)]
Step 1: Oxaloacetate + Acetyl-CoA => Citrate. Citrate + CoA <=> Acetyl-CoA + H2O + Oxaloacetate (R00351, EC 2.3.3.1). Catalysed by citrate synthase: gltA (AWR27_17085).
Step 2: Citrate => Isocitrate. Citrate <=> cis-Aconitate + H2O (R01325, EC 4.2.1.3). Catalysed by aconitate hydratase A / 2-methylisocitrate dehydratase: AWR27_05365. Then: Isocitrate <=> cis-Aconitate + H2O (R01900, EC 4.2.1.3). Catalysed by aconitate hydratase A / 2-methylisocitrate dehydratase: AWR27_05365. Alternatively: Citrate <=> Isocitrate (R01324, EC 4.2.1.3). Catalysed by aconitate hydratase A / 2-methylisocitrate dehydratase: AWR27_05365.
Step 3: Isocitrate => 2-Oxoglutarate. Isocitrate + NADP+ <=> Oxalosuccinate + NADPH + H+ (R01899, EC 1.1.1.42). Catalysed by isocitrate dehydrogenase: AWR27_09490, AWR27_13450. Then: Oxalosuccinate <=> 2-Oxoglutarate + CO2 (R00268, EC 1.1.1.42). Catalysed by isocitrate dehydrogenase: AWR27_09490, AWR27_13450. Alternatively: Isocitrate + NADP+ <=> 2-Oxoglutarate + CO2 + NADPH + H+ (R00267, EC 1.1.1.42). Catalysed by isocitrate dehydrogenase: AWR27_09490, AWR27_13450.

[Proline biosynthesis, glutamate => proline (module M00015, complete in this genome)]
Step 1: L-Glutamate => L-Glutamyl 5-phosphate. ATP + L-Glutamate <=> ADP + L-Glutamyl 5-phosphate (R00239, EC 2.7.2.11). Catalysed by glutamate 5-kinase: AWR27_01095.
Step 2: L-Glutamyl 5-phosphate => L-Glutamate 5-semialdehyde. L-Glutamate 5-semialdehyde + Orthophosphate + NADP+ <=> L-Glutamyl 5-phosphate + NADPH + H+ (R03313, EC 1.2.1.41). Catalysed by glutamate-5-semialdehyde dehydrogenase: AWR27_01080.
Step 3: L-Glutamate 5-semialdehyde => (S)-1-Pyrroline-5-carboxylate. L-Glutamate 5-semialdehyde <=> (S)-1-Pyrroline-5-carboxylate + H2O (R03314). Non-enzymatic.
Step 4: (S)-1-Pyrroline-5-carboxylate => L-Proline. L-Proline + NADP+ <=> (S)-1-Pyrroline-5-carboxylate + NADPH + H+ (R01251, EC 1.5.1.2). Catalysed by pyrroline-5-carboxylate reductase: AWR27_19700.

[Cysteine biosynthesis, homocysteine + serine => cysteine (module M00338, complete in this genome)]
Step 1: L-Serine + L-Homocysteine => L-Cystathionine. L-Serine + L-Homocysteine <=> L-Cystathionine + H2O (R01290, EC 4.2.1.22). Catalysed by cystathionine beta-synthase: AWR27_22310.
Step 2: L-Cystathionine => L-Cysteine. L-Cystathionine + H2O <=> L-Cysteine + Ammonia + 2-Oxobutanoate (R01001, EC 4.4.1.1). Catalysed by cystathionine gamma-lyase: AWR27_21875.

[Lysine biosynthesis, succinyl-DAP pathway, aspartate => lysine (module M00016, partly present)]
Step 1: L-Aspartate => 4-Phospho-L-aspartate. Reaction R00480 (AWR27_20955, AWR27_21905, AWR27_24580), as in step 1 of module M00527.
Step 2: 4-Phospho-L-aspartate => L-Aspartate 4-semialdehyde. Reaction R02291 (AWR27_17420), as in step 2 of module M00527.
Step 3: L-Aspartate 4-semialdehyde => (2S,4S)-4-Hydroxy-2,3,4,5-tetrahydrodipicolinate. Reaction R10147 (AWR27_09660, AWR27_12830), as in step 3 of module M00527.
Step 4: (2S,4S)-4-Hydroxy-2,3,4,5-tetrahydrodipicolinate => 2,3,4,5-Tetrahydrodipicolinate. Reaction R04198 (AWR27_12625), as in step 4 of module M00527. Alternatively: Reaction R04199 (AWR27_12625), as in step 4 of module M00527.
Step 5: 2,3,4,5-Tetrahydrodipicolinate => N-Succinyl-2-L-amino-6-oxoheptanedioate. Succinyl-CoA + 2,3,4,5-Tetrahydrodipicolinate + H2O <=> CoA + N-Succinyl-2-L-amino-6-oxoheptanedioate (R04365, EC 2.3.1.117). Catalysed by 2,3,4,5-tetrahydropyridine-2,6-dicarboxylate N-succinyltransferase: AWR27_07745.
Step 6: N-Succinyl-2-L-amino-6-oxoheptanedioate => N-Succinyl-LL-2,6-diaminoheptanedioate. N-Succinyl-LL-2,6-diaminoheptanedioate + 2-Oxoglutarate <=> N-Succinyl-2-L-amino-6-oxoheptanedioate + L-Glutamate (R04475, EC 2.6.1.17). Catalysed by acetylornithine/N-succinyldiaminopimelate aminotransferase: AWR27_02945.
Step 7: N-Succinyl-LL-2,6-diaminoheptanedioate => LL-2,6-Diaminoheptanedioate. Reaction R02734. No gene is listed for this step.
Step 8: LL-2,6-Diaminoheptanedioate => meso-2,6-Diaminoheptanedioate. Reaction R02735 (AWR27_08630), as in step 6 of module M00527.
Step 9: meso-2,6-Diaminoheptanedioate => L-Lysine. Reaction R00451 (AWR27_12730), as in step 7 of module M00527.

[Valine/isoleucine biosynthesis, pyruvate => valine / 2-oxobutanoate => isoleucine (module M00019, partly present)]
Step 1: Pyruvate => (S)-2-Acetolactate. (S)-2-Acetolactate + CO2 <=> 2 Pyruvate (R00226, EC 2.2.1.6). Catalysed by acetolactate synthase I/II/III large subunit: AWR27_17235; acetolactate synthase I/III small subunit: AWR27_17230.
Step 2: (S)-2-Acetolactate <=> 3-Hydroxy-3-methyl-2-oxobutanoic acid (R05071, EC 1.1.1.86). Catalysed by ketol-acid reductoisomerase: AWR27_17225.
Step 3: 3-Hydroxy-3-methyl-2-oxobutanoic acid => (R)-2,3-Dihydroxy-3-methylbutanoate. (R)-2,3-Dihydroxy-3-methylbutanoate + NADP+ <=> 3-Hydroxy-3-methyl-2-oxobutanoic acid + NADPH + H+ (R04440, EC 1.1.1.86). Catalysed by ketol-acid reductoisomerase: AWR27_17225.
* Alternative to steps 2-3: (S)-2-Acetolactate => (R)-2,3-Dihydroxy-3-methylbutanoate. (R)-2,3-Dihydroxy-3-methylbutanoate + NADP+ <=> (S)-2-Acetolactate + NADPH + H+ (R04439, EC 1.1.1.86). Catalysed by ketol-acid reductoisomerase: AWR27_17225.
Step 4: (R)-2,3-Dihydroxy-3-methylbutanoate => 3-Methyl-2-oxobutanoic acid. (R)-2,3-Dihydroxy-3-methylbutanoate <=> 3-Methyl-2-oxobutanoic acid + H2O (R04441, EC 4.2.1.9). Catalysed by dihydroxy-acid dehydratase: AWR27_17260.
Step 5: 3-Methyl-2-oxobutanoic acid <=> L-Valine. Reaction R01214. No gene is listed for this step.
Step 6: New starting compound: 2-Oxobutanoate => (S)-2-Aceto-2-hydroxybutanoate. Pyruvate + 2-Oxobutanoate <=> (S)-2-Aceto-2-hydroxybutanoate + CO2 (R08648, EC 2.2.1.6). Catalysed by acetolactate synthase I/II/III large subunit: AWR27_17235; acetolactate synthase I/III small subunit: AWR27_17230.
Step 7: (S)-2-Aceto-2-hydroxybutanoate <=> (R)-3-Hydroxy-3-methyl-2-oxopentanoate (R05069, EC 1.1.1.86). Catalysed by ketol-acid reductoisomerase: AWR27_17225.
Step 8: (R)-3-Hydroxy-3-methyl-2-oxopentanoate => (R)-2,3-Dihydroxy-3-methylpentanoate. (R)-2,3-Dihydroxy-3-methylpentanoate + NADP+ <=> (R)-3-Hydroxy-3-methyl-2-oxopentanoate + NADPH + H+ (R05068, EC 1.1.1.86). Catalysed by ketol-acid reductoisomerase: AWR27_17225.
Step 9: (R)-2,3-Dihydroxy-3-methylpentanoate => (S)-3-Methyl-2-oxopentanoic acid. (R)-2,3-Dihydroxy-3-methylpentanoate <=> (S)-3-Methyl-2-oxopentanoic acid + H2O (R05070, EC 4.2.1.9). Catalysed by dihydroxy-acid dehydratase: AWR27_17260.
Step 10: (S)-3-Methyl-2-oxopentanoic acid <=> L-Isoleucine. Reaction R02199. No gene is listed for this step.

[Methionine biosynthesis, aspartate => homoserine => methionine (module M00017, partly present)]
Step 1: L-Aspartate => 4-Phospho-L-aspartate. Reaction R00480 (AWR27_20955, AWR27_21905, AWR27_24580), as in step 1 of module M00527.
Step 2: 4-Phospho-L-aspartate => L-Aspartate 4-semialdehyde. Reaction R02291 (AWR27_17420), as in step 2 of module M00527.
Step 3: L-Aspartate 4-semialdehyde => L-Homoserine. Reaction R01773 (AWR27_24580), as in step 3 of module M00018. Alternatively: Reaction R01775 (AWR27_24580), as in step 3 of module M00018.
Step 4: L-Homoserine => O-Succinyl-L-homoserine. Succinyl-CoA + L-Homoserine <=> CoA + O-Succinyl-L-homoserine (R01777, EC 2.3.1.46). Catalysed by homoserine O-acetyltransferase/O-succinyltransferase: AWR27_01925.
Step 5: O-Succinyl-L-homoserine => L-Cystathionine. O-Succinyl-L-homoserine + L-Cysteine <=> L-Cystathionine + Succinate (R03260, EC 2.5.1.48). Catalysed by cystathionine gamma-synthase: AWR27_10570.
Step 6: From the product of step 3: L-Homoserine => O-Phospho-L-homoserine. Reaction R01771 (AWR27_17965), as in step 4 of module M00018.
Step 7: O-Phospho-L-homoserine => L-Cystathionine. Reaction R13363. No gene is listed for this step.
Step 8: L-Cystathionine => L-Homocysteine. Reaction R01286. No gene is listed for this step.
Step 9: L-Homocysteine => L-Methionine. 5-Methyltetrahydropteroyltri-L-glutamate + L-Homocysteine <=> Tetrahydropteroyltri-L-glutamate + L-Methionine (R04405, EC 2.1.1.14). Catalysed by 5-methyltetrahydropteroyltriglutamate--homocysteine methyltransferase: AWR27_19160.

[Arginine biosynthesis, glutamate => acetylcitrulline => arginine (module M00845, partly present)]
Step 1: L-Glutamate => N-Acetyl-L-glutamate. Reaction R00259. No gene is listed for this step.
Step 2: N-Acetyl-L-glutamate => N-Acetyl-L-glutamate 5-phosphate. ATP + N-Acetyl-L-glutamate <=> ADP + N-Acetyl-L-glutamate 5-phosphate (R02649, EC 2.7.2.8). Catalysed by acetylglutamate kinase: AWR27_02960.
Step 3: N-Acetyl-L-glutamate 5-phosphate => N-Acetyl-L-glutamate 5-semialdehyde. N-Acetyl-L-glutamate 5-semialdehyde + Orthophosphate + NADP+ <=> N-Acetyl-L-glutamate 5-phosphate + NADPH + H+ (R03443, EC 1.2.1.38). Catalysed by N-acetyl-gamma-glutamyl-phosphate reductase: AWR27_14355.
Step 4: N-Acetyl-L-glutamate 5-semialdehyde => N-Acetylornithine. N-Acetylornithine + 2-Oxoglutarate <=> N-Acetyl-L-glutamate 5-semialdehyde + L-Glutamate (R02283, EC 2.6.1.11). Catalysed by acetylornithine/N-succinyldiaminopimelate aminotransferase: AWR27_02945.
Step 5: N-Acetylornithine + Carbamoyl phosphate => N-Acetyl-L-citrulline. Reaction R07245. No gene is listed for this step.
Step 6: N-Acetyl-L-citrulline => L-Citrulline. N-Acetyl-L-citrulline + H2O <=> Acetate + L-Citrulline (R09107, EC 3.5.1.16). Catalysed by acetylornithine deacetylase: AWR27_03160.
Step 7: L-Citrulline + L-Aspartate => N-(L-Arginino)succinate. ATP + L-Citrulline + L-Aspartate <=> AMP + Diphosphate + N-(L-Arginino)succinate (R01954, EC 6.3.4.5). Catalysed by argininosuccinate synthase: AWR27_14365.
Step 8: N-(L-Arginino)succinate => L-Arginine + Fumarate. N-(L-Arginino)succinate <=> Fumarate + L-Arginine (R01086, EC 4.3.2.1). Catalysed by argininosuccinate lyase: AWR27_13775.

[Shikimate pathway, phosphoenolpyruvate + erythrose-4P => chorismate (module M00022, partly present)]
Step 1: Phosphoenolpyruvate + D-Erythrose 4-phosphate => 2-Dehydro-3-deoxy-D-arabino-heptonate 7-phosphate. Reaction R01826. No gene is listed for this step.
Step 2: 2-Dehydro-3-deoxy-D-arabino-heptonate 7-phosphate => 3-Dehydroquinate. 2-Dehydro-3-deoxy-D-arabino-heptonate 7-phosphate <=> 3-Dehydroquinate + Orthophosphate (R03083, EC 4.2.3.4). Catalysed by 3-dehydroquinate synthase: aroB (AWR27_11570), AWR27_16735.
Step 3: 3-Dehydroquinate => 3-Dehydroshikimate. 3-Dehydroquinate <=> 3-Dehydroshikimate + H2O (R03084, EC 4.2.1.10). Catalysed by 3-dehydroquinate dehydratase II: AWR27_05030.
Step 4: 3-Dehydroshikimate => Shikimate. Reaction R02413. No gene is listed for this step.
Step 5: Shikimate => Shikimate 3-phosphate. ATP + Shikimate <=> ADP + Shikimate 3-phosphate (R02412, EC 2.7.1.71). Catalysed by shikimate kinase: AWR27_08400.
Step 6: Shikimate 3-phosphate => 5-O-(1-Carboxyvinyl)-3-phosphoshikimate. Phosphoenolpyruvate + Shikimate 3-phosphate <=> Orthophosphate + 5-O-(1-Carboxyvinyl)-3-phosphoshikimate (R03460, EC 2.5.1.19). Catalysed by 3-phosphoshikimate 1-carboxyvinyltransferase: AWR27_10510.
Step 7: 5-O-(1-Carboxyvinyl)-3-phosphoshikimate => Chorismate. 5-O-(1-Carboxyvinyl)-3-phosphoshikimate <=> Chorismate + Orthophosphate (R01714, EC 4.2.3.5). Catalysed by chorismate synthase: AWR27_18680.

[Phenylalanine biosynthesis, chorismate => phenylpyruvate => phenylalanine (module M00024, partly present)]
Step 1: Chorismate <=> Prephenate (R01715, EC 5.4.99.5). Catalysed by chorismate mutase: AWR27_16435; chorismate mutase / prephenate dehydratase: AWR27_10115.
Step 2: Prephenate => Phenylpyruvate. Prephenate <=> Phenylpyruvate + H2O + CO2 (R01373, EC 4.2.1.51). Catalysed by chorismate mutase / prephenate dehydratase: AWR27_10115.
Step 3: Phenylpyruvate => L-Phenylalanine. L-Phenylalanine + 2-Oxoglutarate <=> Phenylpyruvate + L-Glutamate (R00694, EC 2.6.1.1, 2.6.1.9). Catalysed by aspartate aminotransferase: AWR27_19345; histidinol-phosphate aminotransferase: AWR27_04490, AWR27_04670, AWR27_18390.

[Tyrosine biosynthesis, chorismate => HPP => tyrosine (module M00025, partly present)]
Step 1: Chorismate => Prephenate. Reaction R01715 (AWR27_16435, AWR27_10115), as in step 1 of module M00024.
Step 2: Prephenate => 3-(4-Hydroxyphenyl)pyruvate. Prephenate + NAD+ <=> 3-(4-Hydroxyphenyl)pyruvate + CO2 + NADH + H+ (R01728, EC 1.3.1.12). Catalysed by prephenate dehydrogenase: AWR27_24310.
Step 3: 3-(4-Hydroxyphenyl)pyruvate => L-Tyrosine. L-Tyrosine + 2-Oxoglutarate <=> 3-(4-Hydroxyphenyl)pyruvate + L-Glutamate (R00734, EC 2.6.1.1, 2.6.1.9). Catalysed by aspartate aminotransferase: AWR27_19345; histidinol-phosphate aminotransferase: AWR27_04490, AWR27_04670, AWR27_18390.

[Isoleucine biosynthesis, pyruvate => 2-oxobutanoate (module M00535, partly present)]
Step 1: Pyruvate => (R)-2-Methylmalate. Acetyl-CoA + Pyruvate + H2O <=> (R)-2-Methylmalate + CoA (R07399, EC 2.3.3.21). Catalysed by (R)-citramalate synthase: AWR27_23715.
Step 2: (R)-2-Methylmalate => 2-Methylmaleate. (R)-2-Methylmalate <=> 2-Methylmaleate + H2O (R03896, EC 4.2.1.35). Catalysed by 3-isopropylmalate/(R)-2-methylmalate dehydratase large subunit: AWR27_23705; 3-isopropylmalate/(R)-2-methylmalate dehydratase small subunit: AWR27_23710.
Step 3: 2-Methylmaleate => D-erythro-3-Methylmalate. 2-Methylmaleate + H2O <=> D-erythro-3-Methylmalate (R03898, EC 4.2.1.35). Catalysed by 3-isopropylmalate/(R)-2-methylmalate dehydratase large subunit: AWR27_23705; 3-isopropylmalate/(R)-2-methylmalate dehydratase small subunit: AWR27_23710.
Step 4: D-erythro-3-Methylmalate => 2-Oxobutanoate. Reaction R00994. No gene is listed for this step.

[Serine biosynthesis, glycerate-3P => serine (module M00020, partly present)]
Step 1: 3-Phospho-D-glycerate <=> 3-Phosphonooxypyruvate. 3-Phospho-D-glycerate + NAD+ <=> 3-Phosphonooxypyruvate + NADH + H+ (R01513, EC 1.1.1.95). Catalysed by D-3-phosphoglycerate dehydrogenase / 2-oxoglutarate reductase: AWR27_11510, AWR27_14570.
Step 2: 3-Phosphonooxypyruvate <=> O-Phospho-L-serine. O-Phospho-L-serine + 2-Oxoglutarate <=> 3-Phosphonooxypyruvate + L-Glutamate (R04173, EC 2.6.1.52). Catalysed by phosphoserine aminotransferase: AWR27_05025, AWR27_14575.
Step 3: O-Phospho-L-serine => L-Serine. Reaction R00582. No gene is listed for this step.

[Formaldehyde assimilation, ribulose monophosphate pathway (module M00345, partly present)]
Step 1: D-Ribulose 5-phosphate + Formaldehyde <=> D-arabino-Hex-3-ulose 6-phosphate. Reaction R05338. No gene is listed for this step.
Step 2: D-arabino-Hex-3-ulose 6-phosphate <=> D-Fructose 6-phosphate. Reaction R05339. No gene is listed for this step.
Step 3: D-Fructose 6-phosphate <=> D-Fructose 1,6-bisphosphate. ATP + D-Fructose 6-phosphate <=> ADP + D-Fructose 1,6-bisphosphate (R00756, EC 2.7.1.11). Catalysed by 6-phosphofructokinase 1: AWR27_16360.
Step 4: D-Fructose 1,6-bisphosphate <=> D-Glyceraldehyde 3-phosphate. D-Fructose 1,6-bisphosphate <=> Glycerone phosphate + D-Glyceraldehyde 3-phosphate (R01068, EC 4.1.2.13). Catalysed by fructose-bisphosphate aldolase, class II: AWR27_12675.

[Further reactions]
* L-Threonine => 2-Oxobutanoate. L-Threonine <=> 2-Oxobutanoate + Ammonia (R00996, EC 4.3.1.19). Catalysed by threonine dehydratase: AWR27_17200.
* L-Methionine => S-Adenosyl-L-methionine. Orthophosphate + Diphosphate + S-Adenosyl-L-methionine <=> ATP + L-Methionine + H2O (R00177, EC 2.5.1.6). Catalysed by S-adenosylmethionine synthetase: AWR27_00380.
* S-Adenosyl-L-homocysteine => S-Ribosyl-L-homocysteine. S-Adenosyl-L-homocysteine + H2O <=> S-Ribosyl-L-homocysteine + Adenine (R00194, EC 3.2.2.9). Catalysed by adenosylhomocysteine nucleosidase: AWR27_12750.
* N-Acetylornithine => L-Ornithine. N-Acetylornithine + H2O <=> Acetate + L-Ornithine (R00669, EC 3.5.1.16). Catalysed by acetylornithine deacetylase: AWR27_03160.
* L-Arogenate => L-Phenylalanine. L-Arogenate <=> L-Phenylalanine + H2O + CO2 (R00691, EC 4.2.1.51). Catalysed by chorismate mutase / prephenate dehydratase: AWR27_10115.
* L-Serine => O-Acetyl-L-serine. L-Serine + Acetyl-CoA <=> O-Acetyl-L-serine + CoA (R00586, EC 2.3.1.30). Catalysed by serine O-acetyltransferase: AWR27_09295.
* D-Ribose 5-phosphate => 5-Phospho-alpha-D-ribose 1-diphosphate. ATP + D-Ribose 5-phosphate <=> AMP + 5-Phospho-alpha-D-ribose 1-diphosphate (R01049, EC 2.7.6.1). Catalysed by ribose-phosphate pyrophosphokinase: AWR27_08300.
* Pyruvate => Oxaloacetate. ATP + Pyruvate + HCO3- <=> ADP + Orthophosphate + Oxaloacetate (R00344, EC 6.4.1.1). Catalysed by pyruvate carboxylase: AWR27_16395.
* alpha-Isopropylmalate => (2R,3S)-3-Isopropylmalate. (2R,3S)-3-Isopropylmalate <=> alpha-Isopropylmalate (R10170, EC 4.2.1.33). Catalysed by 3-isopropylmalate/(R)-2-methylmalate dehydratase large subunit: AWR27_23705; 3-isopropylmalate/(R)-2-methylmalate dehydratase small subunit: AWR27_23710.
* L-Aspartate <=> Oxaloacetate. L-Aspartate + 2-Oxoglutarate <=> Oxaloacetate + L-Glutamate (R00355, EC 2.6.1.1). Catalysed by aspartate aminotransferase: AWR27_19345.
* L-Aspartate => L-Asparagine. ATP + L-Aspartate + L-Glutamine + H2O <=> AMP + Diphosphate + L-Asparagine + L-Glutamate (R00578, EC 6.3.5.4). Catalysed by asparagine synthase (glutamine-hydrolysing): AWR27_02075.
* L-Glutamate => L-Glutamine. ATP + L-Glutamate + Ammonia <=> ADP + Orthophosphate + L-Glutamine (R00253, EC 6.3.1.2). Catalysed by glutamine synthetase: AWR27_10720, AWR27_10725, AWR27_19050.
* L-Glutamine => L-Glutamate. 2 L-Glutamate + NADP+ <=> L-Glutamine + 2-Oxoglutarate + NADPH + H+ (R00114, EC 1.4.1.13). Catalysed by glutamate synthase (NADPH) large chain: AWR27_08425; glutamate synthase (NADPH) small chain: gltD (AWR27_08445).
* L-Threonine <=> Glycine. L-Threonine <=> Glycine + Acetaldehyde (R00751, EC 4.1.2.48). Catalysed by threonine aldolase: AWR27_05305.
* Glycine <=> L-Serine. 5,10-Methylenetetrahydrofolate + Glycine + H2O <=> Tetrahydrofolate + L-Serine (R00945, EC 2.1.2.1). Catalysed by glycine hydroxymethyltransferase: glyA (AWR27_18595).
* L-Serine => Pyruvate. L-Serine <=> Pyruvate + Ammonia (R00220, EC 4.3.1.17, 4.3.1.19). Catalysed by L-serine dehydratase: AWR27_09040; threonine dehydratase: AWR27_17200.
* 2-Oxoglutarate <=> L-Glutamate. L-Alanine + 2-Oxoglutarate <=> Pyruvate + L-Glutamate (R00258, EC 2.6.1.2). Catalysed by alanine-synthesizing transaminase: AWR27_09260.
* (S)-1-Pyrroline-5-carboxylate => L-Proline. L-Proline + NAD+ <=> (S)-1-Pyrroline-5-carboxylate + NADH + H+ (R01248, EC 1.5.1.2). Catalysed by pyrroline-5-carboxylate reductase: AWR27_19700.
* L-Phenylalanine => L-Tyrosine. Tetrahydrobiopterin + L-Phenylalanine + Oxygen <=> Dihydrobiopterin + L-Tyrosine + H2O (R01795, EC 1.14.16.1). Catalysed by phenylalanine-4-hydroxylase: AWR27_00910.
* O-Acetyl-L-serine => S-Sulfo-L-cysteine. O-Acetyl-L-serine + Thiosulfate <=> S-Sulfo-L-cysteine + Acetate (R03132, EC 2.5.1.144). Catalysed by S-sulfo-L-cysteine synthase (O-acetyl-L-serine-dependent): cysM (AWR27_22455).
* L-Histidinol => L-Histidine. L-Histidinol + 2 NAD+ + H2O <=> L-Histidine + 2 NADH + 2 H+ (R01158, EC 1.1.1.23). Catalysed by histidinol dehydrogenase: AWR27_04510.

[Modules complete in this genome]
* Lysine biosynthesis, DAP aminotransferase pathway, aspartate => lysine (M00527)
* Tryptophan biosynthesis, chorismate => tryptophan (M00023)
* Histidine biosynthesis, PRPP => histidine (M00026)
* Cysteine biosynthesis, homocysteine + serine => cysteine (M00338)
* Citrate cycle, first carbon oxidation, oxaloacetate => 2-oxoglutarate (M00010)
* Glycolysis, core module involving three-carbon compounds (M00002)
* PRPP biosynthesis, ribose-5P => PRPP (M00005)
* Pentose phosphate pathway, non-oxidative phase, fructose-6P => ribose-5P (M00007)
* Proline biosynthesis, glutamate => proline (M00015)
* Threonine biosynthesis, aspartate => homoserine => threonine (M00018)
